Organism: Bos taurus
Category: Metabolite Pathway / Metabolic
Propagated by homology from SMP0034042

Description
A triglyceride (TG, triacylglycerol, TAG, or triacylglyceride) is an ester derived from glycerol and three fatty acids. Triglycerides are the main constituents of body fat in humans and other animals, as well as vegetable fat. They are also present in the blood to enable the bidirectional transference of adipose fat and blood glucose from the liver, and are a major component of human skin oils. (Wikipedia) De novo biosynthesis of triglycerides is also known as the phosphatidic acid pathway, and it is mainly associated with the liver and adipose tissue. All membrane-localized enzymes are coloured dark green in the image. First, dihydroxyacetone phosphate (or glycerone phosphate) from glycolysis is used by the cytosolic enzyme glycerol-3-phosphate dehydrogenase [NAD(+)] to synthesize sn-glycerol 3-phosphate. Second, the mitochondrial outer membrane enzyme glycerol-3-phosphate acyltransferase esterifies an acyl-group to the sn-1 position of sn-glycerol 3-phosphate to form 1-acyl-sn-glycerol 3-phosphate (lysophosphatidic acid or LPA). The next three steps are localized to the endoplasmic reticulum membrane. The enzyme 1-acyl-sn-glycerol-3-phosphate acyltransferase converts LPA into phosphatidic acid (1,2-diacyl-sn-glycerol 3-phosphate) by esterifying an acyl-group to the sn-2 position of the glycerol backbone. Next, magnesium-dependent phosphatidate phosphatase catalyzes the conversion of phosphatidic acid into diacylglycerol. Last, the enzyme diacylglycerol O-acyltransferase synthesizes triacylglycerol from diacylglycerol and a fatty acyl-CoA.

Reactions among these elements
1. Dihydroxyacetone phosphate + NADH => Glycerol 3-phosphate + NAD; catalyst: Glycerol-3-phosphate dehydrogenase [NAD(+)], cytoplasmic (GPD1)
2. Eicosanoyl-CoA + Glycerol 3-phosphate => Coenzyme A + LysoPA(20:0/0:0); catalyst: Glycerol-3-phosphate acyltransferase (GNPAT)
3. LysoPA(20:0/0:0) + Anteisopentacosanoyl-CoA => Coenzyme A + PA(20:0/a-25:0); catalyst: 1-Acyl-sn-glycerol-3-phosphate acyltransferase (AGPAT1)
4. PA(20:0/a-25:0) + Water => DG(20:0/a-25:0/0:0) + Phosphate; catalyst: Phosphatidate phosphatase
5. DG(20:0/a-25:0/0:0) + Lauroyl-CoA => TG(20:0/a-25:0/12:0) + Coenzyme A; catalyst: Diacylglycerol O-acyltransferase

Proteins
Glycerol-3-phosphate dehydrogenase [NAD(+)], cytoplasmic (GPD1, Q5EA88)

Metabolites
Anteisopentacosanoyl-CoA; Coenzyme A; DG(20:0/a-25:0/0:0); Dihydroxyacetone phosphate; Eicosanoyl-CoA; Glycerol 3-phosphate; Hydrogen Ion; Lauroyl-CoA; LysoPA(20:0/0:0); NAD; NADH; PA(20:0/a-25:0); Phosphate; TG(20:0/a-25:0/12:0); Water

References
PMID 16305752, PMID 16276094, PMID 11860120, PMID 19393038, PMID 11827942, PMID 12077321

Pathway: De Novo Triacylglycerol Biosynthesis TG(20:0/a-25:0/12:0) (SMP0159810)